Lipopolysaccharide biosynthesis in an organism or community that the file does not name
Subsystem of 23_shewanella_colwelliana_gca_001735525 (hariszaf/metabolic_toy_model), a genome-scale metabolic model of an organism or community that the file does not name. It holds 18 reactions and 20 genes.
The model file names no subsystems; reactions are grouped by the subsystem or pathway that their identifiers have in BiGG, VMH, KEGG or MetaCyc, so a group may be only a fragment of its pathway.

- H2O + Phosphoenolpyruvate + D-Arabinose5-phosphate → Phosphate + 3-Deoxy-D-manno-octulosonate8-phosphate in the cytosol. phosphoenolpyruvate:D-arabinose-5-phosphate C-(1-carboxyvinyl)transferase (phosphate-hydrolysing, 2-carboxy-2-oxoethyl-forming) (EC 2.5.1.55, 4.1.2.16), encoded by ENSB:JbZEP4363qSmYCU.
- H2O + 3-Deoxy-D-manno-octulosonate8-phosphate → Phosphate + KDO in the cytosol. 3-Deoxy-D-manno-octulosonate-8-phosphate 8-phosphohydrolase (EC 3.1.3.45), encoded by ENSB:_vyeAFrlog-t_Gf.
- CTP + KDO → PPi + H+ + CMP-KDO in the cytosol. CTP:3-deoxy-D-manno-octulosonate cytidylyltransferase (EC 2.7.7.38), encoded by ENSB:bTf4XFHtpAVuwii.
- CMP-KDO + KDO-lipid IV(A) ⇌ CMP + H+ + kdo2-lipid iva in the cytosol. CMP-3-deoxy-D-manno-oct-2-ulosonate:(KDO)-lipid IVA 3-deoxy-D-manno-oct-2-ulosonate transferase (EC 2.4.99.13), encoded by ENSB:sh5k2yGZiPsQKAs.
- kdo2-lipid iva + Dodecanoyl-ACP → Lauroyl-KDO2-lipid IV(A) + ACP in the cytosol. Endotoxin Synthesis (lauroyl transferase) (EC 2.3.1.-, 2.3.1.241), encoded by ENSB:Ojy8-18dHSv05J- or ENSB:r1s9YEk1gdXv6Je.
- Lauroyl-KDO2-lipid IV(A) + Myristoyl-ACP → kdo2-lipid a + ACP in the cytosol. Endotoxin Synthesis (myristoyl transferase) (EC 2.3.1.-), encoded by ENSB:HB3mfUvq2AxuPB6.
- CMP-KDO + Lipid IV(A) ⇌ CMP + H+ + KDO-lipid IV(A) in the cytosol. CMP-3-deoxy-D-manno-oct-2-ulosonate:lipid IVA 3-deoxy-D-manno-oct-2-ulosonate transferase (EC 2.4.99.12), encoded by ENSB:sh5k2yGZiPsQKAs.
- ATP + KDO-lipid IV(A) → ADP + H+ + 4-O-Phospho-alpha-Kdo-(2->6)-lipid IVA in the cytosol. ATP:(KDO)-lipid IVA 3-deoxy-alpha-D-manno-oct-2-ulopyranose 4-phosphotransferase (EC 2.7.1.166), encoded by ENSB:Qd9aPQJr2ok6QJO.
- ATP + D-Glycero-D-manno-heptose7-phosphate → ADP + H+ + D-Glycero-D-manno-heptose1-7-bisphosphate in the cytosol. ATP:D-glycero-beta-D-manno-heptose 7-phosphate 1-phosphotransferase (EC 2.7.1.167), encoded by ENSB:feQaj96jTLkxKZ5 or ENSB:feQaj96jTLkxKZ5.
- H2O + D-Glycero-D-manno-heptose1-7-bisphosphate → Phosphate + D-Glycero-D-manno-heptose1-phosphate in the cytosol. D-glycero-beta-D-manno-heptose 1,7-bisphosphate 7-phosphohydrolase (EC 3.1.3.82), encoded by ENSB:4PU25rtFe1TS7Nv.
- ATP + D-Glycero-D-manno-heptose1-phosphate → PPi + ADP-D-glycero-D-manno-heptose in the cytosol. ATP:D-glycero-beta-D-manno-heptose 1-phosphate adenylyltransferase (EC 2.7.7.70), encoded by ENSB:feQaj96jTLkxKZ5 or ENSB:feQaj96jTLkxKZ5.
- UDP-N-acetylglucosamine + H+ + HMA → UDP-3-O-(beta-hydroxymyristoyl)-N-acetylglucosamine + ACP in the cytosol. (R)-3-Hydroxytetradecanoly-[acyl-carrier-protein]:UDP-N-acetyl-glucosamine 3-O-(3-hydroxytetradecanoyl)transferase (EC 2.3.1.129), encoded by ENSB:lhvG4e5wYnN8TY1 or ENSB:MbyT1hIhH5aSiTE or ENSB:S82n6ugjM5lpfCi or ENSB:0XNUIJeQyUptr5x.
- H2O + UDP-3-O-(beta-hydroxymyristoyl)-N-acetylglucosamine ⇌ Acetate + UDP-3-O-(beta-hydroxymyristoyl)-D-glucosamine in the cytosol. UDP-3-O-[(3R)-3-hydroxymyristoyl]-N-acetylglucosamine amidohydrolase (EC 3.5.1.108), encoded by ENSB:SwFQHM3ckF1kfds.
- UDP-3-O-(beta-hydroxymyristoyl)-D-glucosamine + HMA → UDP-2,3-bis(3-hydroxytetradecanoyl)glucosamine + ACP in the cytosol. (3R)-3-hydroxymyristoyl-[acyl-carrier protein]:UDP-3-O-[(3R)-3-hydroxymyristoyl]-alpha-D-glucosamine N-acetyltransferase (EC 2.3.1.191), encoded by ENSB:w1BrAC8eAc7WQ3E.
- UDP-2,3-bis(3-hydroxytetradecanoyl)glucosamine + Lipid X ⇌ UDP + Lipid A disaccharide in the cytosol. UDP-2,3-bis(3-hydroxytetradecanoyl)glucosamine:2,3-bis-(3-hydroxytetradecanoyl)-alpha-D-glucosaminyl-1-phosphate 2,3-bis(3-hydroxytetradecanoyl)-glucosaminyltransferase (EC 2.4.1.182), encoded by ENSB:hrwe_sQ-tlQNW3V.
- ATP + Lipid A disaccharide → ADP + H+ + Lipid IV(A) in the cytosol. ATP:2,3,2',3'-tetrakis(3-hydroxytetradecanoyl)-D-glucosaminyl-beta-D-1,6-glucosaminyl-alpha-phosphate 4-O'-phosphotransferase (EC 2.7.1.130), encoded by ENSB:XdSTFGvR_gDG0S_.
- H2O + UDP-2,3-bis(3-hydroxytetradecanoyl)glucosamine → 2 H+ + UMP + Lipid X in the cytosol. UDP-2,3-bis[(3R)-3-hydroxymyristoyl]-alpha-D-glucosamine 2,3-bis[(3R)-3-hydroxymyristoyl]-beta-D-glucosaminyl 1-phosphate phosphohydrolase (EC 3.6.1.54), encoded by ENSB:DpLUwUIQjpN0kkq.
- GTP + 1-O-phosphonato-D-glycero-alpha-D-manno-heptopyranose ⇌ PPi + GDP-D-alpha-D-heptose in the cytosol. GTP:D-glycero-alpha-D-manno-heptose 1-phosphate guanylyltransferase (EC 2.7.7.71), encoded by ENSB:H70eQKaiXhkqNiS.